Tetracycline biosynthesis in Mycobacterium sp. (strain Spyr1)
Subsystem of Path2Models BMID000000140578, a genome-scale metabolic model of Mycobacterium sp. (strain Spyr1). It holds 1 reaction and 3 genes.
The model assigns no subsystems; reactions are grouped by the KEGG pathway of their KEGG reaction, so a group may be only a fragment of its pathway. Arrows are two-way because the pipeline did not curate directions.

1. Acetyl-CoA:carbon-dioxide ligase (ADP-forming), EC 6.4.1.2
   H(+) + malonyl-CoA(5-) + ADP + phosphate ⇌ acetyl-CoA(4-) + ATP + bicarbonate  (intracellular)
   Genes: Mspyr1_11380 or Mspyr1_19820 or Mspyr1_41930